Alternate Carbon Metabolism in Homo sapiens
Subsystem of enterocyte_VMH_v3 (Anna-cell/mimeco), a genome-scale metabolic model of Homo sapiens. It holds 4 reactions and 6 genes.
The model file names no subsystems; reactions are grouped by the subsystem or pathway that their identifiers have in BiGG, VMH, KEGG or MetaCyc, so a group may be only a fragment of its pathway.

1. glycerol kinase, EC 2.7.1.30
   ATP(4-) + Glycerol => H+ + ADP + Glycerol 3-phosphate  (cytosol)
   Genes: GK or GK2 or GK or GK3

2. phosphoglucomutase, EC 5.4.2.2, 5.4.2.5, 5.4.2.8
   D-Glucose 1-phosphate <=> D-Glucose 6-phosphate  (cytosol)
   Genes: PGM1 or PGM2

3. phosphopentomutase, EC 5.4.2, 5.4.2.2, 5.4.2.7
   alpha-D-Ribose 1-phosphate <=> alpha-D-Ribose 5-phosphate  (cytosol)
   Genes: PGM1

4. ribokinase, EC 2.7.1.15
   ATP(4-) + D-ribose => H+ + ADP + alpha-D-Ribose 5-phosphate  (cytosol)
   Genes: RBKS

Genes: GK, GK2, GK3, PGM1, PGM2, RBKS